One subsystem of Generated by homology with MetaCyc database (JunGeng/Microbiota-D3), a genome-scale metabolic model of an organism or community that the file does not name: 4 reactions and 6 genes.

1. citrate synthase, EC 2.3.3.16, 2.3.3.1
   acetyl-CoA + oxaloacetate + H2O => citrate + CoA + H+  (system)
   Genes: WP_012742038.1 or WP_041254321.1

2. 2,3-bisphosphoglycerate-independent phosphoglycerate mutase;2,3-bisphosphoglycerate-dependent phosphoglycerate mutase;cofactor-independent phosphoglycerate mutase, EC 5.4.2.12
   2-phospho-D-glycerate <=> 3-phospho-D-glycerate  (system)
   Genes: WP_012742378.1 or WP_012743926.1

3. enolase;phosphoglycerate enolase;phosphopyruvate hydratase, EC 4.2.1.11
   2-phospho-D-glycerate <=> phosphoenolpyruvate + H2O  (system)
   Genes: WP_015568345.1

4. isocitrate dehydrogenase;NADP-dependent isocitrate dehydrogenase;NADP+-dependent isocitrate dehydrogenase, EC 1.1.1.42
   NADP+ + D-threo-isocitrate <=> 2-oxoglutarate + CO2 + NADPH  (system)
   Genes: WP_012742807.1

Genes: WP_012742038.1, WP_041254321.1, WP_012742378.1, WP_012743926.1, WP_015568345.1, WP_012742807.1

Subsystem: ethylene biosynthesis V (engineered)